One subsystem of V_cholerae_N16961 (behzadk/ParaGEM), a genome-scale metabolic model of an organism or community that the file does not name: 28 reactions and 25 genes.
The model file names no subsystems; reactions are grouped by the subsystem or pathway that their identifiers have in BiGG, VMH, KEGG or MetaCyc, so a group may be only a fragment of its pathway.

1. 4-aminobutyrate transaminase, EC 2.6.1.19
   4-Aminobutanoate + 2-Oxoglutarate => L-Glutamate + Succinic semialdehyde  (cytosol)
   Genes: AAF96506_1

2. N-acetylglutamate synthase, EC 2.3.1.1
   Acetyl-CoA + L-Glutamate => N-Acetyl-L-glutamate + Coenzyme A + H+  (cytosol)
   Genes: AAF95460_1

3. Acetylglutamate kinase, EC 2.7.2.8
   N-Acetyl-L-glutamate + ATP => N-Acetyl-L-glutamyl 5-phosphate + ADP  (cytosol)
   Genes: AAF95784_1

4. N-acetyl-g-glutamyl-phosphate reductase, EC 1.2.1.38
   N-Acetyl-L-glutamate 5-semialdehyde + Nicotinamide adenine dinucleotide phosphate + Phosphate <=> N-Acetyl-L-glutamyl 5-phosphate + H+ + Nicotinamide adenine dinucleotide phosphate - reduced  (cytosol)
   Genes: AAF95785_1

5. Acetylornithine transaminase, EC 2.6.1.11
   N2-Acetyl-L-ornithine + 2-Oxoglutarate <=> N-Acetyl-L-glutamate 5-semialdehyde + L-Glutamate  (cytosol)
   Genes: AAF95759_1

6. N-acetylornithine deacetylase
   N-Acetyl-L-glutamate 5-semialdehyde + H2O => Acetate + L-Glutamate 5-semialdehyde  (cytosol)
   Genes: AAF95786_1

7. L-glutamate 5-semialdehyde dehydratase (spontaneous)
   L-Glutamate 5-semialdehyde => 1-Pyrroline-5-carboxylate + H+ + H2O  (cytosol)
   Genes: none (spontaneous)

8. Pyrroline-5-carboxylate reductase, EC 1.5.1.2
   1-Pyrroline-5-carboxylate + 2 H+ + Nicotinamide adenine dinucleotide phosphate - reduced => Nicotinamide adenine dinucleotide phosphate + L-Proline  (cytosol)
   Genes: AAF93633_1

9. Glutamate 5-kinase, EC 2.7.2.11
   ATP + L-Glutamate => ADP + L-Glutamate 5-phosphate  (cytosol)
   Genes: AAF95418_1

10. Glutamate-5-semialdehyde dehydrogenase, EC 1.2.1.41
   L-Glutamate 5-phosphate + H+ + Nicotinamide adenine dinucleotide phosphate - reduced => L-Glutamate 5-semialdehyde + Nicotinamide adenine dinucleotide phosphate + Phosphate  (cytosol)
   Genes: AAF95417_1

11. Succinate-semialdehyde dehydrogenase (NAD), EC 1.2.1.24
   H2O + Nicotinamide adenine dinucleotide + Succinic semialdehyde => 2 H+ + Nicotinamide adenine dinucleotide - reduced + Succinate  (cytosol)
   Genes: AAF94895_1

12. Succinate-semialdehyde dehydrogenase (NADP), EC 1.2.1.79
   H2O + Nicotinamide adenine dinucleotide phosphate + Succinic semialdehyde => 2 H+ + Nicotinamide adenine dinucleotide phosphate - reduced + Succinate  (cytosol)
   Genes: AAF94895_1

13. Acetylornithine deacetylase, EC 3.5.1.16
   N2-Acetyl-L-ornithine + H2O => Acetate + Ornithine  (cytosol)
   Genes: AAF95786_1

14. Ornithine carbamoyltransferase, EC 2.1.3.3
   Carbamoyl phosphate + Ornithine <=> L-Citrulline + H+ + Phosphate  (cytosol)
   Genes: AAF95650_1

15. Argininosuccinate synthase, EC 6.3.4.5
   L-Aspartate + ATP + L-Citrulline => AMP + N(omega)-(L-Arginino)succinate + H+ + Diphosphate  (cytosol)
   Genes: AAF95782_1 or AAF95783_1

16. Argininosuccinate lyase, EC 4.3.2.1
   N(omega)-(L-Arginino)succinate <=> L-Arginine + Fumarate  (cytosol)
   Genes: AAF95782_1

17. Arginine decarboxylase, EC 4.1.1.19
   L-Arginine + H+ => Agmatine + CO2  (cytosol)
   Genes: AAF96713_1

18. Agmatinase, EC 3.5.3.11
   Agmatine + H2O => Putrescine + Urea  (cytosol)
   Genes: AAF96712_1

19. Putrescine Transaminase, EC 2.6.1.82
   2-Oxoglutarate + Putrescine => 4-Aminobutanal + L-Glutamate  (cytosol)

20. Arginine succinyltransferase, EC 2.3.1.109
   L-Arginine + Succinyl-CoA => Coenzyme A + H+ + N2-Succinyl-L-arginine  (cytosol)
   Genes: AAF95758_1

21. Succinylarginine dihydrolase, EC 3.5.3.23
   2 H+ + 2 H2O + N2-Succinyl-L-arginine => CO2 + 2 Ammonium + N2-Succinyl-L-ornithine  (cytosol)
   Genes: AAF95759_1

22. Succinylornithine transaminase, EC 2.6.1.81
   2-Oxoglutarate + N2-Succinyl-L-ornithine => L-Glutamate + N2-Succinyl-L-glutamate 5-semialdehyde  (cytosol)
   Genes: AAF95759_1

23. Succinylglutamic semialdehyde dehydrogenase, EC 1.2.1.71
   H2O + Nicotinamide adenine dinucleotide + N2-Succinyl-L-glutamate 5-semialdehyde => 2 H+ + Nicotinamide adenine dinucleotide - reduced + N2-Succinyl-L-glutamate  (cytosol)
   Genes: AAF95757_1

24. Succinylglutamate desuccinylase, EC 3.5.1.96
   H2O + N2-Succinyl-L-glutamate => L-Glutamate + Succinate  (cytosol)
   Genes: AAF94401_1

25. Ornithine Decarboxylase, EC 4.1.1.17
   H+ + Ornithine => CO2 + Putrescine  (cytosol)
   Genes: AAF96957_1

26. Aminopeptidase (pro-gly)
   H2O + L-Prolinylglycine => Glycine + L-Proline  (cytosol)
   Genes: AAF93920_1 or AAF94649_1 or AAF95423_1 or AAF95643_1

27. Arginine decarboxylase, EC 4.1.1.19
   L-Arginine + H+ => Agmatine + CO2  (periplasm)
   Genes: AAF96713_1

28. Carbamoyl-phosphate synthase (glutamine-hydrolysing), EC 6.3.5.5
   2 ATP + L-Glutamine + H2O + Bicarbonate => 2 ADP + Carbamoyl phosphate + L-Glutamate + 2 H+ + Phosphate  (cytosol)
   Genes: AAF95532_1 or AAF95533_1 or (AAF95532_1 and AAF95533_1)

Subsystem: Arginine and proline metabolism